One subsystem of 861.5 (emmamglass/Bacterial_Pathogens_GENRE_Database), a genome-scale metabolic model of Fusobacterium ulcerans: 76 reactions and 107 genes.
The model file names no subsystems; reactions are grouped by the subsystem or pathway that their identifiers have in BiGG, VMH, KEGG or MetaCyc, so a group may be only a fragment of its pathway.
Identifiers like dwd:DSCW_13720 are KEGG genes, often of other species, which seem to stand in for this genome's matching genes.

- ATP => cAMP + PPi + H+ in the cytosol. Adenylate Cyclase, Nucleus (EC 4.6.1.1), encoded by dwd:DSCW_13720 or ant:Arnit_0111 or sok:D0B54_20820 or bof:FQV39_14950 or lfs:HFV01_24045 or arp:NIES39_A07050 or emx:FKV68_21460 or mtun:MTUNDRAET4_3141 or lep:Lepto7376_4199 or ter:Tery_3412.
- H2O + cAMP => AMP + H+ in the cytosol. Adenosine 3',5'-Phosphate 5'-Nucleotidohydrolase, Nucleus (EC 3.1.4.17, 3.1.4.53), encoded by mel:Metbo_0964 or eio:H9L01_08020.
- GTP => cGMP + PPi + H+ in the cytosol. Guanylate Cyclase, Nucleus (EC 4.6.1.1, 4.6.1.2), encoded by dwd:DSCW_13720 or ant:Arnit_0111 or sok:D0B54_20820 or bof:FQV39_14950 or lfs:HFV01_24045 or arp:NIES39_A07050 or emx:FKV68_21460 or mtun:MTUNDRAET4_3141 or lep:Lepto7376_4199 or ter:Tery_3412.
- PPi => ATP in the cytosol. AMP polynucleotidylexotransferase (EC 2.7.7.19, 2.7.7.48, 2.7.7.6), encoded by ful:C4N20_05300 or ful:C4N20_05305 or fmo:C4N19_12180 or fva:FV113G1_02050 or fva:FV113G1_34350 or coo:CCU_27490.
- PPi => GTP in the cytosol. Gtp:Rna Guanylyltransferase (Dna-Directed) (EC 2.7.7.48, 2.7.7.6), encoded by ful:C4N20_05300 or ful:C4N20_05305 or fmo:C4N19_12180 or fva:FV113G1_02050 or fva:FV113G1_34350 or coo:CCU_27490.
- H2O + ATP => ADP + Phosphate + H+ in the cytosol. 3.6.4.9-RXN (EC 3.6.1.15, 3.6.1.3, 3.6.1.5), encoded by aaxa:NCTC10138_00241 or ful:C4N20_00715 or ebg:FAI37_11270 or cthd:CDO33_11130 or saf:SULAZ_1426 or cfm:BJL90_02685 or ful:C4N20_03675 or ccu:Ccur_11220.
- 5'-Phosphoribosyl-4-carboxy-5-aminoimidazole => 5-phosphoribosyl-5-carboxyaminoimidazole + H+ in the cytosol. 5-carboxyamino-1-(5-phospho-D-ribosyl)imidazole carboxymutase (EC 5.4.99.18), encoded by fva:FV113G1_17650 or thy:A3L12_03135.
- ATP + GTP <=> AMP + 2 H+ + Guanosine 5'-triphosphate,3'-diphosphate in the cytosol. Gtp Diphosphokinase (EC 2.7.6.5), encoded by ful:C4N20_16305 or ful:C4N20_13460.
- Guanosine 5'-triphosphate,3'-diphosphate + H2O => Phosphate + Guanosine 3',5'-bis(diphosphate) + H+ in the cytosol. Guanosine-5'-Triphosphate,3'-Diphosphate Pyrophosphatase (EC 3.6.1.11, 3.6.1.40), encoded by tav:G4V39_10830 or ful:C4N20_10850 or tid:Thein_0147.
- H2O + Guanosine 3',5'-bis(diphosphate) => GDP + PPi in the cytosol. Guanosine-3',5'-bis(diphosphate) 3'-pyrophosphohydrolase (EC 3.1.7.2), encoded by ful:C4N20_16305.
- PPi => dATP in the cytosol. Deoxyadenosine 5'-Triphosphate:Dna Deoxynucleotidyltransferase (Dna-Directed) (EC 2.7.7.7), encoded by ful:C4N20_13185 or gsa:FOC50_08055 or ful:C4N20_12685 or ful:C4N20_10100 or ful:C4N20_09245 or ful:C4N20_15120 or ful:C4N20_12115 or aaxa:NCTC10138_00417 or cts:Ctha_0031 or ful:C4N20_00270 or ful:C4N20_06555 or mich:FJK98_25105 or ter:Tery_1889 or ful:C4N20_10140 or cau:Caur_1621 or ful:C4N20_04165.
- Phosphoenolpyruvate + H+ + dADP <=> Pyruvate + dATP in the cytosol. dATP:pyruvate 2-O-phosphotransferase (EC 2.7.1.40), encoded by ful:C4N20_13090 or ful:C4N20_05140.
- GDP + Phosphoenolpyruvate + H+ <=> Pyruvate + GTP in the cytosol. GTP:pyruvate 2-O-phosphotransferase (EC 2.7.1.40), encoded by ful:C4N20_13090 or ful:C4N20_05140.
- dGDP + Phosphoenolpyruvate + H+ <=> Pyruvate + dGTP in the cytosol. dATP:pyruvate O2-phosphotransferase (EC 2.7.1.40), encoded by ful:C4N20_13090 or ful:C4N20_05140.
- H2O + dGTP => dGMP + PPi + 2 H+ in the cytosol. 2'-Deoxyguanosine 5'-triphosphate diphosphohydrolase (EC 3.6.1.-, 3.6.1.19), encoded by ful:C4N20_02265 or cst:CLOST_0588 or pbq:C3V37_07720 or ntr:B0W44_04475.
- H2O + dGMP => Phosphate + Deoxyguanosine in the cytosol. 2'-Deoxyguanosine 5'-monophosphate phosphohydrolase (EC 3.1.3.5), encoded by ful:C4N20_04065 or vpn:A21D_00711 or ful:C4N20_01965.
- H2O + dGTP <=> Deoxyguanosine + Triphosphate + H+ in the cytosol. dGTP triphosphohydrolase (EC 3.1.5.1), encoded by coa:DR71_408 or bcep:APZ15_00265.
- ATP + H+ + dGMP <=> ADP + dGDP in the cytosol. Dgmp Phosphotransferase (EC 2.7.4.12, 2.7.4.8), encoded by ful:C4N20_05285.
- GDP + trdrd <=> H2O + dGDP + trdox in the cytosol. 2'-Deoxyguanosine 5'-diphosphate:oxidized-thioredoxin (EC 1.17.4.1), encoded by ful:C4N20_07845 or ful:C4N20_07850 or ful:C4N20_01385 or pro:HMPREF0669_00685.
- ADP + trdrd <=> H2O + dADP + trdox in the cytosol. 2'-Deoxyadenosine 5'-diphosphate:oxidized-thioredoxin (EC 1.17.4.1), encoded by ful:C4N20_07845 or ful:C4N20_07850 or ful:C4N20_01385 or pro:HMPREF0669_00685.
- dAMP + ATP + H+ <=> dADP + ADP in the cytosol. Atp:Damp Phosphotransferase (EC 2.7.4.11, 2.7.4.3), encoded by ful:C4N20_06785.
- PPi => dGTP in the cytosol. Deoxyguanosine 5'-Triphosphate:Dna Deoxynucleotidyltransferase (Dna-Directed) (EC 2.7.7.7), encoded by ful:C4N20_13185 or gsa:FOC50_08055 or ful:C4N20_12685 or ful:C4N20_10100 or ful:C4N20_09245 or ful:C4N20_15120 or ful:C4N20_12115 or aaxa:NCTC10138_00417 or cts:Ctha_0031 or ful:C4N20_00270 or ful:C4N20_06555 or mich:FJK98_25105 or ter:Tery_1889 or ful:C4N20_10140 or cau:Caur_1621 or ful:C4N20_04165.
- APS + PPi => ATP + Sulfate in the cytosol. Sulfate Adenylyltransferase (EC 2.7.7.4), encoded by rpe:RPE_1761 or min:Minf_1880 or rpd:RPD_1153 or chel:AL346_24295 or aoz:HUE56_19560 or pmob:HG718_01310 or cpat:CLPA_c35200.
- ATP + APS <=> 3-phosphoadenylylsulfate + ADP + H+ in the cytosol. Adenylylsulfate Kinase (EC 2.7.1.25), encoded by rpe:RPE_1761 or min:Minf_1880 or rpd:RPD_1153 or chel:AL346_24295 or aoz:HUE56_19560 or pmob:HG718_01310 or cpat:CLPA_c35200.
- ATP + AMP + H+ <=> 2 ADP in the cytosol. Adenylokinase (EC 2.7.4.3), encoded by ful:C4N20_06785.
- ATP + L-Aspartate + 5'-Phosphoribosyl-4-carboxy-5-aminoimidazole => SAICAR + ADP + Phosphate + 2 H+ in the cytosol. Phosphoribosylaminoimidazole-Succinocarboxamide Synthetase (EC 6.3.2.6), encoded by ful:C4N20_13415 or ful:C4N20_11795.
- SAICAR <=> Fumarate + AICAR in the cytosol. 6-N-(1,2-Dicarboxyethyl)Amp Amp-Lyase (EC 4.3.2.2), encoded by ful:C4N20_06985.
- Adenylosuccinate <=> AMP + Fumarate in the cytosol. 6-N-(1,2-dicarboxyethyl)AMP AMP-lyase (EC 4.3.2.2), encoded by ful:C4N20_06985.
- 10-Formyltetrahydrofolate + AICAR <=> FAICAR + Tetrahydrofolate in the cytosol. 10-Formyltetrahydrofolate:5'-phosphoribosyl-5-amino-4- (EC 2.1.2.3), encoded by ful:C4N20_13435.
- 10-Formyltetrahydrofolate + GAR <=> H+ + Tetrahydrofolate + N-Formyl-GAR in the cytosol. Phosphoribosylglycinamide Formyltransferase (EC 2.1.2.2), encoded by ful:C4N20_13430.
- N-Formyl-GAR + H2O + ATP + L-Glutamine => ADP + Phosphate + L-Glutamate + H+ + 5'-Phosphoribosylformylglycinamidine in the cytosol. Phosphoribosylformylglycinamidine Synthase (EC 6.3.5.3), encoded by hco:LOKO_01542 or ful:C4N20_13405.
- 5'-Phosphoribosylformylglycinamidine + ATP <=> AIR + ADP + Phosphate + H+ in the cytosol. Phosphoribosylformylglycinamidine Cyclo-Ligase (EC 6.3.3.1), encoded by ful:C4N20_13425 or bpro:PMF13cell1_05378.
- FAICAR => IMP + H2O in the cytosol. IMP 1,2-hydrolase (decyclizing) (EC 2.1.2.3, 3.5.4.10), encoded by ful:C4N20_13435.
- H2O + NAD + IMP <=> XMP + NADH + H+ in the cytosol. IMP dehydrogenase (EC 1.1.1.205), encoded by mol:YLM1_0624 or pyn:PNA2_0926 or ful:C4N20_07690 or bcel:BcellWH2_01895.
- H2O + XMP => Xanthosine + Phosphate in the cytosol. Xanthosine 5'-Phosphate Phosphohydrolase (EC 3.1.3.5), encoded by ful:C4N20_04065 or vpn:A21D_00711.
- ATP + NH3 + XMP => PPi + AMP + 3 H+ + GMP in the cytosol. Gmp Synthetase (EC 6.3.4.1, 6.3.5.2), encoded by ful:C4N20_15565.
- H2O + GMP <=> Guanosine + Phosphate in the cytosol. 5'-AMP nucleotidase (EC 3.1.3.5), encoded by ful:C4N20_04065 or vpn:A21D_00711.
- ATP + H+ + GMP <=> ADP + GDP in the cytosol. Guanylate Kinase (EC 2.7.4.8), encoded by ful:C4N20_05285.
- H2O + ATP + L-Glutamine + XMP => PPi + AMP + L-Glutamate + 3 H+ + GMP in the cytosol. GMP synthase (EC 6.3.5.2), encoded by ful:C4N20_15565.
- GTP + L-Aspartate + IMP => Adenylosuccinate + Phosphate + GDP + 2 H+ in the cytosol. ADENYLOSUCCINATE-SYNTHASE-RXN (EC 6.3.4.4), encoded by ful:C4N20_09445.
- H2O + IMP <=> Inosine + Phosphate in the cytosol. 5'-AMP nucleotidase (EC 3.1.3.5, 3.1.3.99), encoded by ful:C4N20_04065 or vpn:A21D_00711.
- dITP + H2O => dIMP + PPi + 2 H+ in the cytosol. 2'-Deoxyinosine-5'-triphosphate pyrophosphohydrolase (EC 3.6.1.-, 3.6.1.19), encoded by ful:C4N20_02265 or cst:CLOST_0588 or pbq:C3V37_07720 or ntr:B0W44_04475.
- XTP + H2O => PPi + 2 H+ + XMP in the cytosol. XTP pyrophosphohydrolase (EC 3.6.1.-, 3.6.1.19, 3.6.1.66), encoded by ful:C4N20_02265 or cst:CLOST_0588 or pbq:C3V37_07720 or ntr:B0W44_04475.
- H2O + GTP => PPi + 2 H+ + GMP in the cytosol. GTP diphosphohydrolase (diphosphate-forming) (EC 3.6.1.19, 3.6.1.8), encoded by ful:C4N20_02265 or ebg:FAI37_11270 or cst:CLOST_0588 or pbq:C3V37_07720 or ntr:B0W44_04475.
- H2O + ITP => PPi + 2 H+ + IMP in the cytosol. Inosine 5'-triphosphate pyrophosphohydrolase (EC 3.6.1.-, 3.6.1.19, 3.6.1.8), encoded by ful:C4N20_02265 or ebg:FAI37_11270 or cst:CLOST_0588 or pbq:C3V37_07720 or ntr:B0W44_04475.
- H2O + ATP => PPi + AMP + 2 H+ in the cytosol. ATP Pyrophosphatase (EC 3.6.1.8), encoded by ebg:FAI37_11270.
- ADPribose + H2O => AMP + 2 H+ + ribose-5-phosphate in the cytosol. Adp-Ribose Pyrophosphatase (EC 3.6.1.-, 3.6.1.13, 3.6.1.21), encoded by ful:C4N20_05005 or ful:C4N20_12705.
- H2O + AMP => Adenosine + Phosphate in the cytosol. 5'-Nucleotidase (EC 3.1.3.5), encoded by ful:C4N20_04065 or vpn:A21D_00711.
- Phosphate + Adenosine <=> Adenine + Ribose 1-phosphate in the cytosol. Purine Nucleoside Phosphorylase (EC 2.4.2.1), encoded by ful:C4N20_07555.
- Adenine + H2O + H+ <=> HYXN + NH3 in the cytosol. Adenine aminohydrolase (EC 3.5.4.2), encoded by ful:C4N20_11030 or ful:C4N20_03830.
- H2O + NAD + HYXN <=> NADH + H+ + XAN in the cytosol. Hypoxanthine:Nad+ Oxidoreductase (EC 1.17.1.4), encoded by azl:AZL_c04690 or mta:Moth_1999 or bsu:BSU32500.
- XAN + H2O + NAD <=> NADH + H+ + Urate in the cytosol. Xanthine Dehydrogenase (EC 1.1.1.204, 1.17.1.4), encoded by azl:AZL_c04690 or mta:Moth_1999 or bsu:BSU32500.
- Urate + NADH + O2 + H+ => 5-Hydroxyisourate + H2O + NAD in the cytosol. Urate,Nadh:Oxygen Oxidoreductase (5-Hydroxyisourate Forming) (EC 1.14.13.113), encoded by kgy:EHF36_08190.
- XAN + Ribose 1-phosphate => Phosphate + Xanthosine in the cytosol. Xanthosine:Orthophosphate Ribosyltransferase (EC 2.4.2.-, 2.4.2.1), encoded by ful:C4N20_07555.
- PRPP + XAN => PPi + H+ + XMP in the cytosol. Xmp:Pyrophosphate Phosphoribosyltransferase (EC 2.4.2.22, 2.4.2.8), encoded by ful:C4N20_12075 or ful:C4N20_14800.
- HYXN + Ribose 1-phosphate => Phosphate + Inosine in the cytosol. Inosine:Phosphate Alpha-D-Ribosyltransferase (EC 2.4.2.1, 2.4.2.15), encoded by ful:C4N20_07555.
- HYXN + deoxyribose-1-phosphate => Deoxyinosine + Phosphate in the cytosol. Deoxyinosine:orthophosphate ribosyltransferase (EC 2.4.2.1, 2.4.2.4), encoded by ful:C4N20_07555.
- PRPP + HYXN => PPi + H+ + IMP in the cytosol. Hypoxanthine Phosphoribosyltransferase (EC 2.4.2.8), encoded by ful:C4N20_12075.
- PRPP + Adenine => PPi + AMP + H+ in the cytosol. ADENPRIBOSYLTRAN-RXN (EC 2.4.2.7, 2.4.2.8), encoded by ful:C4N20_16310 or ful:C4N20_12075 or syf:Synpcc7942_2454.
- Adenine + deoxyribose-1-phosphate => Phosphate + Deoxyadenosine in the cytosol. Deoxyadenosine:orthophosphate ribosyltransferase (EC 2.4.2.1), encoded by ful:C4N20_07555.
- Guanine + Ribose 1-phosphate => Phosphate + Guanosine in the cytosol. Purine Nucleoside Phosphorylase (EC 2.4.2.1, 2.4.2.15), encoded by ful:C4N20_07555.
- H2O + dAMP => Deoxyadenosine + Phosphate in the cytosol. 2'-Deoxyadenosine 5'-monophosphate phosphohydrolase (EC 3.1.3.5), encoded by ful:C4N20_04065 or vpn:A21D_00711 or ful:C4N20_01965.
- ATP + APS => AppppA + Sulfate + H+ in the cytosol. APS:ATP adenylyltransferase (EC 2.7.7.53), encoded by pyn:PNA2_1521.
- ATP + ADP => Phosphate + H+ + AppppA in the cytosol. ADP:ATP adenylyltransferase (EC 2.7.7.53), encoded by pyn:PNA2_1521.
- H2O + L-Glutamine + PRPP => PPi + L-Glutamate + H+ + 5-Phosphoribosylamine in the cytosol. Glutamine Ribosylpyrophosphate 5-Phosphate Amidotransferase (EC 2.4.2.14), encoded by ful:C4N20_13420.
- 5-Phosphoribosylamine + ATP + Glycine => GAR + ADP + Phosphate + H+ in the cytosol. Phosphoribosylglycinamide Synthetase (EC 6.3.4.13), encoded by ful:C4N20_13440 or aae:aq_742.
- Allantoate + H2O + 2 H+ <=> Ureidoglycine + CO2 + NH3 in the cytosol. Allantoate deiminase (EC 3.5.3.9), encoded by ful:C4N20_15285.
- Phosphate => GDP in the cytosol. Polyribonucleotide:Phosphate Guanylyltransferase (EC 2.7.7.8), encoded by ful:C4N20_01705.
- Phosphate => ADP in the cytosol. Polyribonucleotide:Phosphate Adenylyltransferase (EC 2.7.7.8), encoded by ful:C4N20_01705.
- PRPP + Guanine => PPi + H+ + GMP in the cytosol. Diphosphate 5-Phospho-Alpha-D-Ribosyltransferase (EC 2.4.2.22, 2.4.2.7, 2.4.2.8), encoded by ful:C4N20_16310 or ful:C4N20_12075 or syf:Synpcc7942_2454 or ful:C4N20_14800.
- 5-Amino-4-imidazolecarboxyamide + PRPP => AICAR + PPi + H+ in the cytosol. 1-(5'-Phosphoribosyl)-5-Amino-4-Imidazolecarboxamide:Pyrophosphate Phosphoribosyltransferase (EC 2.4.2.7), encoded by ful:C4N20_16310 or syf:Synpcc7942_2454.
- Guanine + deoxyribose-1-phosphate => Phosphate + Deoxyguanosine in the cytosol. Deoxyguanosine:orthophosphate ribosyltransferase (EC 2.4.2.1, 2.4.2.4), encoded by ful:C4N20_07555.
- 2',3'-Cyclic GMP + H2O <=> Gp + H+ in the cytosol. 2',3'-Cyclic GMP 3'-nucleotidohydrolase (EC 3.1.4.16), encoded by vpn:A21D_00711.
- H2O + Gp => Phosphate + Guanosine in the cytosol. 3'-nucleotidase (GMP) (EC 3.1.3.6), encoded by vpn:A21D_00711.
- 2',3'-Cyclic AMP + H2O <=> 3'-AMP + H+ in the cytosol. 2',3'-Cyclic AMP 3'-nucleotidohydrolase (EC 3.1.4.16), encoded by vpn:A21D_00711.
- H2O + 3'-AMP => Phosphate + Adenosine in the cytosol. 3'-Adenosine monophosphate phosphohydrolase (EC 3.1.3.6), encoded by vpn:A21D_00711.

Genes: dwd:DSCW_13720, ant:Arnit_0111, sok:D0B54_20820, bof:FQV39_14950, lfs:HFV01_24045, arp:NIES39_A07050, emx:FKV68_21460, mtun:MTUNDRAET4_3141, lep:Lepto7376_4199, ter:Tery_3412, ful:C4N20_05300, ful:C4N20_05305, fmo:C4N19_12180, fva:FV113G1_02050, fva:FV113G1_34350, coo:CCU_27490, tav:G4V39_10830, ful:C4N20_10850, tid:Thein_0147, aaxa:NCTC10138_00241, ful:C4N20_00715, ebg:FAI37_11270, cthd:CDO33_11130, saf:SULAZ_1426, cfm:BJL90_02685, ful:C4N20_03675, ccu:Ccur_11220, ful:C4N20_11030, ful:C4N20_03830, fva:FV113G1_17650, thy:A3L12_03135, ful:C4N20_16305, ful:C4N20_13460, ful:C4N20_13185, gsa:FOC50_08055, ful:C4N20_12685, ful:C4N20_10100, ful:C4N20_09245, ful:C4N20_15120, ful:C4N20_12115, aaxa:NCTC10138_00417, cts:Ctha_0031, ful:C4N20_00270, ful:C4N20_06555, mich:FJK98_25105, ter:Tery_1889, ful:C4N20_10140, cau:Caur_1621, ful:C4N20_04165, ful:C4N20_13440, aae:aq_742, ful:C4N20_13435, mol:YLM1_0624, pyn:PNA2_0926, ful:C4N20_07690, bcel:BcellWH2_01895, rpe:RPE_1761, min:Minf_1880, rpd:RPD_1153, chel:AL346_24295, aoz:HUE56_19560, pmob:HG718_01310, cpat:CLPA_c35200, kgy:EHF36_08190, ful:C4N20_13425, bpro:PMF13cell1_05378, ful:C4N20_06785, ful:C4N20_13415, ful:C4N20_11795, mel:Metbo_0964, eio:H9L01_08020, ful:C4N20_02265, cst:CLOST_0588, pbq:C3V37_07720, ntr:B0W44_04475, ful:C4N20_13090, ful:C4N20_05140, coa:DR71_408, bcep:APZ15_00265, hco:LOKO_01542, ful:C4N20_13405, ful:C4N20_09445, ful:C4N20_05005, ful:C4N20_12705, ful:C4N20_04065, vpn:A21D_00711, ful:C4N20_01965, pyn:PNA2_1521, ful:C4N20_13420, ful:C4N20_15285, ful:C4N20_01705, ful:C4N20_05285, ful:C4N20_16310, ful:C4N20_12075, syf:Synpcc7942_2454, ful:C4N20_14800, azl:AZL_c04690, mta:Moth_1999, bsu:BSU32500, ful:C4N20_15565, ful:C4N20_07845, ful:C4N20_07850, ful:C4N20_01385, pro:HMPREF0669_00685, ful:C4N20_06985, ful:C4N20_07555, ful:C4N20_13430

Subsystem: Purine metabolism